Generic genome-scale metabolic model of Homo sapiens (QuantitativeBiology/ai-hackathon-humangem): Transport reactions (part 19 of 23)
Organism: Homo sapiens
4018 reactions and 538 genes.

reaction | equation | compartment | EC | gene rule | PMID
MAR11226: Transport of 2-Palmitoylglycerophosphocholine | 2-Palmitoylglycerophosphocholine [extracellular] <-> 2-Palmitoylglycerophosphocholine [cytosol] | several | - | - | -
MAR11227: transport of 1-Gamma-Linolenoyl-Cholesterol (cytosol to extracellular) | 1-Gamma-Linolenoyl-Cholesterol, Cholesterol-Ester (18:3, Delta 6, 9, 12) [extracellular] <-> 1-Gamma-Linolenoyl-Cholesterol, Cholesterol-Ester (18:3, Delta 6, 9, 12) [cytosol] | several | - | - | -
MAR11282: transport of 1-Gamma-Linolenoyl-Cholesterol (cytosol to lysosome) | 1-Gamma-Linolenoyl-Cholesterol, Cholesterol-Ester (18:3, Delta 6, 9, 12) [cytosol] <-> 1-Gamma-Linolenoyl-Cholesterol, Cholesterol-Ester (18:3, Delta 6, 9, 12) [lysosome] | several | - | - | -
MAR11228: transport of 1-Linoleoyl-Cholesterol (cytosol to extracellular) | 1-Linoleoyl-Cholesterol, Cholesterol-Ester (18:2, Delta 9, 12) [extracellular] <-> 1-Linoleoyl-Cholesterol, Cholesterol-Ester (18:2, Delta 9, 12) [cytosol] | several | - | - | -
MAR11283: transport of 1-Linoleoyl-Cholesterol (cytosol to lysosome) | 1-Linoleoyl-Cholesterol, Cholesterol-Ester (18:2, Delta 9, 12) [cytosol] <-> 1-Linoleoyl-Cholesterol, Cholesterol-Ester (18:2, Delta 9, 12) [lysosome] | several | - | - | -
MAR11229: Transport of 1-Vaccenoyl-Cholesterol, Cholesterol-Ester (18:1, Delta 11) | 1-Vaccenoyl-Cholesterol, Cholesterol-Ester (18:1, Delta 11) [extracellular] <-> 1-Vaccenoyl-Cholesterol, Cholesterol-Ester (18:1, Delta 11) [cytosol] | several | - | - | -
MAR11284: transport of 1-Vaccenoyl-Cholesterol (cytosol to lysosome) | 1-Vaccenoyl-Cholesterol, Cholesterol-Ester (18:1, Delta 11) [cytosol] <-> 1-Vaccenoyl-Cholesterol, Cholesterol-Ester (18:1, Delta 11) [lysosome] | several | - | - | -
MAR11230: transport of 1-Timnodnoyl-Cholesterol (cytosol to extracellular) | cholesteryl (5Z,8Z,11Z,14Z,17Z)-eicosapentaenoate [extracellular] <-> cholesteryl (5Z,8Z,11Z,14Z,17Z)-eicosapentaenoate [cytosol] | several | - | - | -
MAR11285: transport of 1-Timnodnoyl-Cholesterol (cytosol to lysosome) | cholesteryl (5Z,8Z,11Z,14Z,17Z)-eicosapentaenoate [cytosol] <-> cholesteryl (5Z,8Z,11Z,14Z,17Z)-eicosapentaenoate [lysosome] | several | - | - | -
MAR11231: transport of Cholesteryl Arachidonate (cytosol to extracellular) | Cholesteryl Arachidonate, Cholesterol-Ester (20:4, Delta 5,8,11,14) [extracellular] <-> Cholesteryl Arachidonate, Cholesterol-Ester (20:4, Delta 5,8,11,14) [cytosol] | several | - | - | -
MAR11286: transport of Cholesteryl Arachidonate (cytosol to lysosome) | Cholesteryl Arachidonate, Cholesterol-Ester (20:4, Delta 5,8,11,14) [cytosol] <-> Cholesteryl Arachidonate, Cholesterol-Ester (20:4, Delta 5,8,11,14) [lysosome] | several | - | - | -
MAR11232: transport of Cholesteryl Docosahexanoate (cytosol to extracellular) | Cholesteryl Docosahexanoate, Cholesterol-Ester (22:6, Delta 4,7,10,13,16,19) [extracellular] <-> Cholesteryl Docosahexanoate, Cholesterol-Ester (22:6, Delta 4,7,10,13,16,19) [cytosol] | several | - | - | -
MAR11287: transport of Cholesteryl Docosahexanoate (cytosol to lysosome) | Cholesteryl Docosahexanoate, Cholesterol-Ester (22:6, Delta 4,7,10,13,16,19) [cytosol] <-> Cholesteryl Docosahexanoate, Cholesterol-Ester (22:6, Delta 4,7,10,13,16,19) [lysosome] | several | - | - | -
MAR11233: transport of 1-Docosatetraenoyglycerophosphoethanolam... (cytosol to extracellular) | 1-Docosatetraenoyglycerophosphoethanolamine (22:4, Delta 7, 10, 13, 16) [extracellular] <-> 1-Docosatetraenoyglycerophosphoethanolamine (22:4, Delta 7, 10, 13, 16) [cytosol] | several | - | - | -
MAR11234: Transport of Lysopc A C26:1 (Delta 5) | Lysopc A C26:1 (Delta 5) [extracellular] <-> Lysopc A C26:1 (Delta 5) [cytosol] | several | - | - | -
MAR11235: Transport of Lysopc A C28:1 (Delta 5) | Lysopc A C28:1 (Delta 5) [extracellular] <-> Lysopc A C28:1 (Delta 5) [cytosol] | several | - | - | -
MAR11236: Transport of Lysopc A C28:0 | Lysopc A C28:0 [extracellular] <-> Lysopc A C28:0 [cytosol] | several | - | - | -
MAR11237: Transport of 3-Hydroxy Butyryl Carnitine | 3-Hydroxy Butyryl Carnitine [extracellular] <-> 3-Hydroxy Butyryl Carnitine [cytosol] | several | - | - | 11489939, 17347912, 20157782
MAR11238: Transport of 3-Hydroxydodecanoylcarnitine | 3-Hydroxydodecanoylcarnitine [extracellular] <-> 3-Hydroxydodecanoylcarnitine [cytosol] | several | - | - | 15535801
MAR11239: Transport of 3-Hydroxydecanoylcarnitine | 3-Hydroxydecanoylcarnitine [extracellular] <-> 3-Hydroxydecanoylcarnitine [cytosol] | several | - | - | 19720082
MAR11240: Transport of 3-Hydroxyhexadecenoylcarnitine | 3-Hydroxyhexadecenoylcarnitine [extracellular] <-> 3-Hydroxyhexadecenoylcarnitine [cytosol] | several | - | - | 19720082
MAR11241: Transport of 3-Hydroxyhexadecanoylcarnitine | 3-Hydroxyhexadecanoylcarnitine [extracellular] <-> 3-Hydroxyhexadecanoylcarnitine [cytosol] | several | - | - | 19720082
MAR11242: Transport of 3-Hydroxy-Isovaleryl Carnitine | 3-Hydroxy-Isovaleryl Carnitine [extracellular] <-> 3-Hydroxy-Isovaleryl Carnitine [cytosol] | several | - | - | 19720082
MAR11243: Transport of 3-Hydroxyoctadecadienoylcarnitine | 3-Hydroxyoctadecadienoylcarnitine [extracellular] <-> 3-Hydroxyoctadecadienoylcarnitine [cytosol] | several | - | - | -
MAR11244: Transport of 3-Hydroxyoctadecanoyl Carnitine | 3-Hydroxyoctadecanoyl Carnitine [extracellular] <-> 3-Hydroxyoctadecanoyl Carnitine [cytosol] | several | - | - | 19720082
MAR11245: Transport of 3-Hydroxy-Octadecenoyl Carnitine | 3-Hydroxy-Octadecenoyl Carnitine [extracellular] <-> 3-Hydroxy-Octadecenoyl Carnitine [cytosol] | several | - | - | 19720082
MAR11246: Transport of 3-Hydroxy-Tetradecanoyl Carnitine | 3-Hydroxy-Tetradecanoyl Carnitine [extracellular] <-> 3-Hydroxy-Tetradecanoyl Carnitine [cytosol] | several | - | - | 20583174
MAR11247: Transport of 3-Hydroxy Tetradecenoyl-7-Carnitine | 3-Hydroxy Tetradecenoyl-7-Carnitine [extracellular] <-> 3-Hydroxy Tetradecenoyl-7-Carnitine [cytosol] | several | - | - | 21281499
MAR11248: Transport of 3-Hydroxy Trans7, 10-Hexadecadienoyl Carnitine | 3-Hydroxy Trans7,10-Hexadecadienoyl Carnitine [extracellular] <-> 3-Hydroxy Trans7,10-Hexadecadienoyl Carnitine [cytosol] | several | - | - | 21281499
MAR11249: Transport of 3-Hydroxy Trans5, 8Tetradecadienoyl Carnitine | 3-Hydroxy Trans5,8Tetradecadienoyl Carnitine [extracellular] <-> 3-Hydroxy Trans5,8Tetradecadienoyl Carnitine [cytosol] | several | - | - | 21281499
MAR11251: Transport of Decenoyl Carnitine | Decenoyl Carnitine [extracellular] <-> Decenoyl Carnitine [cytosol] | several | - | - | 19720082
MAR11252: Transport of Decanoyl Carnitine | Decanoyl Carnitine [extracellular] <-> Decanoyl Carnitine [cytosol] | several | - | - | 19720082
MAR11253: Transport of Sebacoyl Carnitine | Sebacoyl Carnitine [extracellular] <-> Sebacoyl Carnitine [cytosol] | several | - | - | 3119938, 6959231
MAR11254: Transport of Dodecanedioyl Carnitine | Dodecanedioyl Carnitine [extracellular] <-> Dodecanedioyl Carnitine [cytosol] | several | - | - | 16146704
MAR11255: Transport of hexadecanedioic acid mono-L-carnitine ester | hexadecanedioic acid mono-L-carnitine ester [extracellular] <-> hexadecanedioic acid mono-L-carnitine ester [cytosol] | several | - | - | 2064600
MAR11256: Transport of Malonyl Carnitine | malonyl-carnitine [extracellular] <-> malonyl-carnitine [cytosol] | several | - | - | 19720082
MAR11258: Transport of Succinyl Carnitine | Succinyl Carnitine [extracellular] <-> Succinyl Carnitine [cytosol] | several | - | - | 9266369
MAR11259: Transport of Tiglyl Carnitine | Tiglyl Carnitine [extracellular] <-> Tiglyl Carnitine [cytosol] | several | - | - | 20157782
MAR11260: Transport of Glutaryl Carnitine | Glutaryl Carnitine [extracellular] <-> Glutaryl Carnitine [cytosol] | several | - | - | 19720082
MAR11262: Transport of Adipoyl Carnitine | Adipoyl Carnitine [extracellular] <-> Adipoyl Carnitine [cytosol] | several | - | - | 19720082
MAR11263: Transport of Octenoyl Carnitine | Octenoyl Carnitine [extracellular] <-> Octenoyl Carnitine [cytosol] | several | - | - | 12828998
MAR11264: Transport of Octanoyl Carnitine | L-octanoylcarnitine [extracellular] <-> L-octanoylcarnitine [cytosol] | several | - | - | 19720082
MAR11265: Transport of Suberyl Carnitine | Suberyl Carnitine [extracellular] <-> Suberyl Carnitine [cytosol] | several | - | - | 6959231
MAR11266: Transport of Lauroyl Carnitine | dodecanoylcarnitine [extracellular] <-> dodecanoylcarnitine [cytosol] | several | - | - | 12828998, 20026021, 21463612, 9498103
MAR11267: Transport of Dodecenoyl Carnitine | Dodecenoyl Carnitine [extracellular] <-> Dodecenoyl Carnitine [cytosol] | several | - | - | 20026021
MAR11268: Transport of Decadienoyl Carnitine | Decadienoyl Carnitine [extracellular] <-> Decadienoyl Carnitine [cytosol] | several | - | - | 21215187
MAR11271: Transport of Isovaleryl Carnitine | Isovaleryl Carnitine [extracellular] <-> Isovaleryl Carnitine [cytosol] | several | - | - | 19720082
MAR11278: Transport of Tetradecadienoyl Carnitine | Tetradecadienoyl Carnitine [extracellular] <-> Tetradecadienoyl Carnitine [cytosol] | several | - | - | 19720082
MAR11279: Transport of Tetradecenoyl Carnitine | Tetradecenoyl Carnitine [extracellular] <-> Tetradecenoyl Carnitine [cytosol] | several | - | - | 19720082
MAR11288: Intracellular Transport for Benzoyl-Glycine | hippurate [mitochondria] <-> hippurate [cytosol] | several | - | - | -
MAR09930: Transport of Hippurate (Benzoylglycine), Extracellular | hippurate [cytosol] <-> hippurate [extracellular] | several | - | - | -
MAR11289: Transport of Phenylacetylglycine, Mitochondrial | phenylacetylglycine [mitochondria] <-> phenylacetylglycine [cytosol] | several | - | - | -
MAR08798: Transport of phenylacetylglycine | phenylacetylglycine [cytosol] <-> phenylacetylglycine [extracellular] | several | - | - | 19072164
MAR11300: Transport of Homocystine | L-Homocystine [cytosol] <-> L-Homocystine [extracellular] | several | - | - | -
MAR11302: Transport of Phosphatidate, Mitochondrial | phosphatidate-LD-TAG pool [cytosol] <-> phosphatidate-LD-TAG pool [mitochondria] | several | 3.2.1.18 | - | 22041191
MAR11306: 3-Methoxytyramine Secretion via Secretory Vesicle (ATP Driven) | 3 3-methoxytyramine [cytosol] + 2 ATP [cytosol] + 2 H2O [cytosol] -> 3 3-methoxytyramine [extracellular] + 2 ADP [cytosol] + 2 H+ [cytosol] + 2 Pi [cytosol] | several | - | - | 21749716
MAR11313: Homocysteine Transport, Extracellular | homocysteine [extracellular] <-> homocysteine [cytosol] | several | - | - | 21749716
MAR11318: Proton Diffusion | H+ [extracellular] <-> H+ [cytosol] | several | - | - | 21749716
MAR11324: Core4 (Mucin O-Glycan) Export | core 4 [Golgi apparatus] -> core 4 [extracellular] | several | - | - | 25901891
MAR11325: Core5 (Mucin O-Glycan) Export | core 5 [Golgi apparatus] -> core 5 [extracellular] | several | - | - | 25901891
MAR11326: Core7 (Mucin O-Glycan) Export | core 7 [Golgi apparatus] -> core 7 [extracellular] | several | - | - | 25901891
MAR11327: Core8 (Mucin O-Glycan) Export | core 8 [Golgi apparatus] -> core 8 [extracellular] | several | - | - | 25901891
MAR11328: Dst_Antigen (Mucin O-Glycan) Export | disialyl-T antigen [Golgi apparatus] -> disialyl-T antigen [extracellular] | several | - | - | 25901891
MAR11329: Galactosamine Import | D-Galactosamine [extracellular] <-> D-Galactosamine [cytosol] | several | - | - | 25901891
MAR11330: Menaquinone Secretion/ Uptake (Menaquinone 10) | Menaquinone-10 [cytosol] <-> Menaquinone-10 [extracellular] | several | - | - | 25901891
MAR11331: Menaquinone Secretion/ Uptake (Menaquinone 11) | Menaquinone-11 [cytosol] <-> Menaquinone-11 [extracellular] | several | - | - | 25901891
MAR11332: Menaquinone Secretion/ Uptake (Menaquinone 7) | Menaquinone-7 [cytosol] <-> Menaquinone-7 [extracellular] | several | - | - | 25901891
MAR11333: Menaquinone Secretion/ Uptake (Menaquinone 9) | Menaquinone-9 [cytosol] <-> Menaquinone-9 [extracellular] | several | - | - | 25901891
MAR11334: De-Fuc Form of Pa6 (W/O Peptide Linkage) Transport, Lysosome to Extracellular | de-Fuc form of PA6 (wo peptide linkage) [extracellular] <-> de-Fuc form of PA6 (wo peptide linkage) [cytosol] | several | - | - | 25901891
MAR11335: Stn_Antigen (Mucin O-Glycan) Export | sialyl-Tn antigen [Golgi apparatus] -> sialyl-Tn antigen [extracellular] | several | - | - | 25901891
MAR11346: Lipoamide Transport | lipoamide [extracellular] <-> lipoamide [cytosol] | several | 3.1.1.23 | - | 17536819
MAR11361: Transport of Lipoamide, Mitochondrial | lipoamide [cytosol] <-> lipoamide [mitochondria] | several | - | - | -
MAR11354: Transport of F1Alpha, Lysosomal | F1alpha [extracellular] <-> F1alpha [lysosome] | several | 6.2.1.2 | - | -
MAR08259: transport of F1alpha (Golgi apparatus to lysosome) | F1alpha [Golgi apparatus] <-> F1alpha [lysosome] | several | - | - | -
MAR11355: Transport of F1Alpha, Golgi Apparatus | F1alpha [extracellular] <-> F1alpha [Golgi apparatus] | several | - | - | -
MAR11356: Transport of gncore 1, Golgi Apparatus | glcnac-alpha-1,4-core 1 [Golgi apparatus] <-> glcnac-alpha-1,4-core 1 [cytosol] | several | - | - | -
MAR11298: Extracellular Transport of gncore 1 | glcnac-alpha-1,4-core 1 [cytosol] <-> glcnac-alpha-1,4-core 1 [extracellular] | several | - | - | -
MAR11357: Transport of 3-(4-Hydroxyphenyl)Lactate, Mitochondrial | 4-hydroxyphenyllactate [cytosol] + H+ [cytosol] <-> 4-hydroxyphenyllactate [mitochondria] + H+ [mitochondria] | several | - | - | -
MAR11358: Transport of 3-Hydroxy-Isobutyrate, Mitochondrial | 3-hydroxyisobutyrate [mitochondria] -> 3-hydroxyisobutyrate [cytosol] | several | - | - | -
MAR09969: Transport of 3-Hydroxy-2-Methylpropanoate, Diffusion | 3-hydroxyisobutyrate [cytosol] <-> 3-hydroxyisobutyrate [extracellular] | several | 3.1.1.4 | - | -
MAR11359: Transport of 3-Hydroxypropionate, Mitochondrial | hydracrylate [cytosol] <-> hydracrylate [mitochondria] | several | - | - | -
MAR11360: Transport of N-Acetyl-L-Glutamate, Mitochondrial | N-acetyl-L-glutamate [cytosol] <-> N-acetyl-L-glutamate [mitochondria] | several | 6.2.1.2 | - | -
MAR11363: Transport of Phosphatidyl Glycerol Phosphate, Mitochondrial | PGP-CL pool [mitochondria] <-> PGP-CL pool [cytosol] | several | 6.2.1.2 | - | -
MAR11364: Transport of O-Methylhippurate, Extracellular | O-methylhippurate [cytosol] <-> O-methylhippurate [extracellular] | several | - | - | 4436409
MAR11370: Transport of 5Alpha-Cholest-7-En-3Beta-Ol, Endoplasmatic Reticulum | lathosterol [cytosol] <-> lathosterol [endoplasmic reticulum] | several | - | - | -
MAR11371: Transport of Phosphatidylglycerol, Endoplasmatic Reticulum | PG-CL pool [mitochondria] <-> PG-CL pool [cytosol] | several | - | - | -
MAR01607: Phosphatidylglycerol Transport | PG-CL pool [extracellular] <-> PG-CL pool [cytosol] | several | 3.1.3.18 | - | 2164460, 6290284
MAR09897: Phosphatidylglycerol Transport by ABCa3 | ATP [cytosol] + H2O [cytosol] + PG-CL pool [cytosol] -> ADP [cytosol] + H+ [cytosol] + PG-CL pool [extracellular] + Pi [cytosol] | several | - | ABCA3 | -
MAR11372: Transport of Phosphorylase-Limit Dextrin | glycogenin G4G4 [cytosol] <-> glycogenin G4G4 [extracellular] | several | - | - | -
MAR11374: Transport of 3Alpha, 7Alpha-Dihydroxy-5Beta-Cholestanate, Active Transport | 3alpha,7alpha-dihydroxy-5beta-cholestanate [cytosol] + ATP [cytosol] + H2O [cytosol] -> 3alpha,7alpha-dihydroxy-5beta-cholestanate [extracellular] + ADP [cytosol] + H+ [cytosol] + Pi [cytosol] | several | - | ABCB11 or ABCC3 or ABCC11 | 19498215
MAR11375: Transport of 3Alpha, 7Alpha-Dihydroxy-5Beta-Cholestanate, Sodium Symport | 3alpha,7alpha-dihydroxy-5beta-cholestanate [cytosol] + Na+ [cytosol] <-> 3alpha,7alpha-dihydroxy-5beta-cholestanate [extracellular] + Na+ [extracellular] | several | - | SLC10A1 | 19498215
MAR11377: transport of 3alpha,7alpha,12alpha-trihydroxy-5beta... (cytosol to extracellular) | 3alpha,7alpha,12alpha-trihydroxy-5beta-cholestanate [cytosol] + ATP [cytosol] + H2O [cytosol] -> 3alpha,7alpha,12alpha-trihydroxy-5beta-cholestanate [extracellular] + ADP [cytosol] + H+ [cytosol] + Pi [cytosol] | several | - | ABCB11 or ABCC3 or ABCC11 | 19498215
MAR11378: transport of 3alpha,7alpha,12alpha-trihydroxy-5beta... (cytosol to extracellular) | 3alpha,7alpha,12alpha-trihydroxy-5beta-cholestanate [cytosol] + Na+ [cytosol] <-> 3alpha,7alpha,12alpha-trihydroxy-5beta-cholestanate [extracellular] + Na+ [extracellular] | several | - | SLC10A1 | 19498215
MAR11380: Transport of 5Beta-Cholestane-3Alpha, 7Alpha, 26-Triol, Active Transport | 5beta-cholestane-3alpha,7alpha,26-triol [cytosol] + ATP [cytosol] + H2O [cytosol] -> 5beta-cholestane-3alpha,7alpha,26-triol [extracellular] + ADP [cytosol] + H+ [cytosol] + Pi [cytosol] | several | - | ABCB11 or ABCC3 or ABCC11 | 19498215
MAR11381: Transport of 5Beta-Cholestane-3Alpha, 7Alpha, 26-Triol, Sodium Symport | 5beta-cholestane-3alpha,7alpha,26-triol [cytosol] + Na+ [cytosol] <-> 5beta-cholestane-3alpha,7alpha,26-triol [extracellular] + Na+ [extracellular] | several | - | SLC10A1 | 19498215
MAR11388: Transport of 7-Ketolithocholate, Active Transport | ATP [cytosol] + H2O [cytosol] + 7-Ketolithocholate [cytosol] -> ADP [cytosol] + H+ [cytosol] + Pi [cytosol] + 7-Ketolithocholate [extracellular] | several | - | ABCB11 or ABCC3 or ABCC11 | 19498215
MAR11389: Transport of 7-Ketolithocholate, Sodium Symport | Na+ [cytosol] + 7-Ketolithocholate [cytosol] <-> Na+ [extracellular] + 7-Ketolithocholate [extracellular] | several | - | SLC10A1 | 19498215
MAR11412: Transport of Glycylleucine by the Apical Pept1 Amino Acid Transporters | H+ [extracellular] + Glycylleucine [extracellular] -> H+ [cytosol] + Glycylleucine [cytosol] | several | - | SLC15A1 | 7858848, 14965252, 14977407, 10330047
MAR11435: Menaquinone Secretion/ Uptake (Menaquinone 8) | Menaquinone-8 [cytosol] <-> Menaquinone-8 [extracellular] | several | - | - | 25901891
MAR11442: Transport of Phenylpyruvate via Proton Symport | H+ [extracellular] + phenylpyruvate [extracellular] <-> H+ [cytosol] + phenylpyruvate [cytosol] | several | - | SLC16A7 or SLC16A3 or SLC16A1 | 4418160
MAR11443: Transport of Phenylpyruvate via Proton Symport, Mitochondrial | H+ [mitochondria] + phenylpyruvate [mitochondria] <-> H+ [cytosol] + phenylpyruvate [cytosol] | several | - | MPC1 and MPC2 | 22883228, 25748677
MAR11444: Transport of 3-Methoxy-4-Hydroxymandelate, Mitochondrial | vanillylmandelate [mitochondria] -> vanillylmandelate [cytosol] | several | - | - | 15317907
MAR11445: Transport 3-Methoxy-4-Hydroxymandelate, Extracellular | vanillylmandelate [cytosol] -> vanillylmandelate [extracellular] | several | - | - | 15317907
MAR11447: Transport of Glyoxylate, Extracellular | glyoxalate [cytosol] -> glyoxalate [extracellular] | several | - | - | 17055076, 23966945
MAR11449: 2-Methylbutyrylglycine Transport, Mitochondrial | 2-methylbutyrylglycine [mitochondria] -> 2-methylbutyrylglycine [cytosol] | several | - | - | -
MAR11452: 3-Methyl-Crotonyl-Glycine Transport, Mitochondrial | 3-methylcrotonoylglycine [mitochondria] -> 3-methylcrotonoylglycine [cytosol] | several | - | - | -
MAR11455: Isovalerylglycine Transport, Mitochondrial | isovalerylglycine [mitochondria] -> isovalerylglycine [cytosol] | several | - | - | -
MAR11459: Transport of N-Acetyl-Tyrosine into Cytosol | N-Acetyl-Tyrosine [mitochondria] -> N-Acetyl-Tyrosine [cytosol] | several | - | - | 7705801, 2507878, 11005799
MAR11460: Secretion of N-Acetyl-Tyrosine | N-Acetyl-Tyrosine [cytosol] -> N-Acetyl-Tyrosine [extracellular] | several | - | - | 7705801, 2507878, 11005799
MAR11465: Transport of Succinylacetone | Succinylacetone [cytosol] -> Succinylacetone [extracellular] | several | - | - | -
MAR11471: Transport of Acetyl-Vanilalanine | N-Acetylvanilalanine [mitochondria] -> N-Acetylvanilalanine [cytosol] | several | - | - | -
MAR11472: Secretion of Acetyl-Vanilalanine | N-Acetylvanilalanine [cytosol] -> N-Acetylvanilalanine [extracellular] | several | - | - | -
MAR11473: Secretion of Vanil-Lactate | Vanil-Lactate [cytosol] -> Vanil-Lactate [extracellular] | several | - | - | -
MAR11477: Transport of 2-Hydroxy-3-Methyl-Valerate | 2-Hydroxy-3-Methyl-Valerate [cytosol] <-> 2-Hydroxy-3-Methyl-Valerate [extracellular] | several | - | - | -
MAR11480: Transport of 2-Hydroxy-Isovalerate | 2-Hydroxy-Isovalerate [cytosol] <-> 2-Hydroxy-Isovalerate [extracellular] | several | - | - | -
MAR11483: Transport of 2-Methyl-3-Hydroxy-Butyrate, Mitochondrial | 2-Methyl-3-Hydroxy-Butyrate [mitochondria] -> 2-Methyl-3-Hydroxy-Butyrate [cytosol] | several | - | - | -
MAR11484: Transport of 2-Methyl-3-Hydroxy-Butyrate, Extracellular | 2-Methyl-3-Hydroxy-Butyrate [cytosol] -> 2-Methyl-3-Hydroxy-Butyrate [extracellular] | several | - | - | -
MAR11488: Transport of 2-Methyl-3-Oxo-Valerate, Mitochondrial | 2-Methyl-3-Oxo-Valerate [mitochondria] -> 2-Methyl-3-Oxo-Valerate [cytosol] | several | - | - | -
MAR11490: Transport of 2-Methyl-3-Hydroxy-Valerate | 2-Methyl-3-Hydroxy-Valerate [cytosol] -> 2-Methyl-3-Hydroxy-Valerate [extracellular] | several | - | - | -
MAR11493: Transport of 3-Hydroxy-3-Methyl-Glutarate | 3-Hydroxy-3-Methyl-Glutarate [cytosol] -> 3-Hydroxy-3-Methyl-Glutarate [extracellular] | several | - | - | -
MAR11496: Transport of 3-Methyl-Glutaconate, Mitochondrial | 3-Methyl-Glutaconate [mitochondria] -> 3-Methyl-Glutaconate [cytosol] | several | - | - | -
MAR11497: Transport of 3-Methyl-Glutaconate, Extracellular | 3-Methyl-Glutaconate [cytosol] -> 3-Methyl-Glutaconate [extracellular] | several | - | - | -
MAR11500: Transport of 3-Methyl-Glutarate | 3-Methyl-Glutarate [cytosol] -> 3-Methyl-Glutarate [extracellular] | several | - | - | -
MAR11503: Transport of Propionyl-Glycine, Mitochondrial | Propionyl-Glycine [mitochondria] -> Propionyl-Glycine [cytosol] | several | - | - | -
MAR11504: Transport of Propionyl-Glycine, Extracellular | Propionyl-Glycine [cytosol] -> Propionyl-Glycine [extracellular] | several | - | - | -
MAR11507: Transport of Mevalonate-Lactone | Mevalonate-Lactone [cytosol] -> Mevalonate-Lactone [extracellular] | several | - | - | 11522061
MAR11510: Transport of Tiglylglycine, Mitochondrial | Tiglyl Glycine [mitochondria] -> Tiglyl Glycine [cytosol] | several | - | - | -
MAR11511: Transport of Tiglylglycine, Extracellular | Tiglyl Glycine [cytosol] -> Tiglyl Glycine [extracellular] | several | - | - | -
MAR11516: Transport of 3-Hydroxy-Glutarate, Mitochondrial | 3-Hydroxy-Glutarate [mitochondria] -> 3-Hydroxy-Glutarate [cytosol] | several | - | - | 16573641, 18348873, 16111821
MAR11517: Transport of 3-Hydroxy-Glutarate, Extracellular | 3-Hydroxy-Glutarate [cytosol] -> 3-Hydroxy-Glutarate [extracellular] | several | - | - | 16573641, 18348873, 16111821
MAR11522: Transport of Glutaconate, Mitochondrial | Glutaconate [mitochondria] -> Glutaconate [cytosol] | several | - | - | 15922108
MAR11523: Transport of Glutaconate, Extracellular | Glutaconate [cytosol] -> Glutaconate [extracellular] | several | - | - | 15922108
MAR11526: Transport of 3-Hydroxy-Isovalerate, Mitochondrial | 3-hydroxyisovaleric acid [mitochondria] -> 3-hydroxyisovaleric acid [cytosol] | several | - | - | 4684367, 7116632
MAR10161: Transport for Beta-Hydroxy-Beta-Methylbutyrate | 3-hydroxyisovaleric acid [cytosol] <-> 3-hydroxyisovaleric acid [extracellular] | several | - | - | -
MAR11531: Transport of 3-Hydroxy-Adipate, Peroxisomal | 3-Hydroxy-Adipate [peroxisome] -> 3-Hydroxy-Adipate [cytosol] | several | - | PXMP2 | 2739576, 19352492
MAR11532: Transport of 3-Hydroxy-Adipate, Extracellular | 3-Hydroxy-Adipate [cytosol] -> 3-Hydroxy-Adipate [extracellular] | several | - | - | 2739576
MAR11536: Transportof 3-hydroxy-sebacic acid, Peroxisomal | 3-hydroxy-sebacic acid [peroxisome] -> 3-hydroxy-sebacic acid [cytosol] | several | - | PXMP2 | 8295400, 14708889, 1444166, 19352492
MAR11537: Transport of 3-hydroxy-sebacic acid, Extracellular | 3-hydroxy-sebacic acid [cytosol] -> 3-hydroxy-sebacic acid [extracellular] | several | 2.3.1.1 | - | 8295400, 14708889, 1444166
MAR11541: Transport of 3-hydoxy-suberic acid, Peroxisomal | 3-hydoxy-suberic acid [peroxisome] -> 3-hydoxy-suberic acid [cytosol] | several | - | PXMP2 | 2001377, 19352492
MAR11542: Transport of 3-hydoxy-suberic acid, Extracellular | 3-hydoxy-suberic acid [cytosol] -> 3-hydoxy-suberic acid [extracellular] | several | - | - | 2001377
MAR11546: Transport of 5-Hydroxy-Hexanoate, Extracellular | 5-hydroxyhexanoic acid [cytosol] -> 5-hydroxyhexanoic acid [extracellular] | several | 2.6.1.2 | - | 8371066
MAR11549: Transport of 7-Hydroxy-Octanoate, Extracellular | 7-Hydroxy-Octanoate [cytosol] -> 7-Hydroxy-Octanoate [extracellular] | several | - | - | 8799296, 2094705
MAR11553: Transport of ethylmalonic acid | ethylmalonic acid [cytosol] -> ethylmalonic acid [extracellular] | several | - | - | 500826, 8283379, 22133302, 8725270
MAR11556: Transport of Hexanoyl-Glycine | Hexanoyl-Glycine [cytosol] -> Hexanoyl-Glycine [extracellular] | several | - | - | 500826, 8283379, 22133302, 8725270
MAR11560: Transport of Methyl-Succinate | Methyl-Succinate [cytosol] -> Methyl-Succinate [extracellular] | several | - | - | 8799296, 2094705
MAR11563: Transport of Suberyl-Glycine | Suberyl-Glycine [cytosol] -> Suberyl-Glycine [extracellular] | several | - | - | 2775902, 947635
MAR11566: Transport of 4-Hydroxy-Butyrate, Mitochondrial | 4-Hydroxy-Butyrate [mitochondria] -> 4-Hydroxy-Butyrate [cytosol] | several | - | - | 9553943, 3126356
MAR11567: Transport of 4-Hydroxy-Butyrate, Extracellular | 4-Hydroxy-Butyrate [cytosol] -> 4-Hydroxy-Butyrate [extracellular] | several | - | - | 9553943, 3126356
MAR11572: 1-Alkyl 2-Acylglycerol 3-Phosphocholine Transport | 1-alkyl-2-lysoglycerol-3-phosphocholine [cytosol] + ATP [cytosol] + H2O [cytosol] -> 1-alkyl-2-lysoglycerol-3-phosphocholine [extracellular] + ADP [cytosol] + H+ [cytosol] + Pi [cytosol] | several | 7.6.2.2, 7.6.2.1 | ABCB4 or ATP8B1 or ATP8B2 or ABCA1 or ATP10A | 9070263, 11355874, 25947375
MAR11582: Transport of 1-Alkyl 2-Acteylglycerol 3-Phosphocholine | 2-acetyl-1-alkyl-sn-glycero-3-phosphocholine [cytosol] + ATP [cytosol] + H2O [cytosol] -> 2-acetyl-1-alkyl-sn-glycero-3-phosphocholine [extracellular] + ADP [cytosol] + H+ [cytosol] + Pi [cytosol] | several | 7.6.2.2, 7.6.2.1 | ABCB4 or ATP8B1 or ATP8B2 or ABCA1 or ATP10A | 9070263, 11355874, 25947375
MAR11583: Transport of 1-Phosphatidyl-1D-Myo-Inositol | PI pool [cytosol] <-> PI pool [extracellular] | several | 7.6.2.2, 7.6.2.1 | - | 8145081, 10856719
MAR11584: Transport of 1-Palmitoylglycerophosphoinositol | 1-Palmitoylglycerophosphoinositol [cytosol] <-> 1-Palmitoylglycerophosphoinositol [extracellular] | several | - | - | 8145081, 10856719
MAR11585: Transport of 1-Arachidonoylglycerophosphoinositol | 1-Arachidonoylglycerophosphoinositol [cytosol] <-> 1-Arachidonoylglycerophosphoinositol [extracellular] | several | - | - | 8145081, 10856719
MAR11586: Transport of 1-Stearoylglycerophosphoinositol | 1-Stearoylglycerophosphoinositol [cytosol] <-> 1-Stearoylglycerophosphoinositol [extracellular] | several | - | - | 8145081, 10856719
MAR11629: Transport of Sphingomyeline | SM pool [cytosol] -> SM pool [extracellular] | several | - | - | -
MAR11630: Transport of Sphingomyelin (D18:0/24:1) | Sm (D18:0/24:1), Sphingomyelin [cytosol] <-> Sm (D18:0/24:1), Sphingomyelin [extracellular] | several | 7.6.2.1 | - | 11581500, 10856719
MAR11631: Transport of Sphingomyelin (D18:1/14:0) | Sm (D18:1/14:0), Sphingomyelin [cytosol] <-> Sm (D18:1/14:0), Sphingomyelin [extracellular] | several | 7.6.2.1 | - | 11581500, 10856719
MAR11632: Transport of Sphingomyelin (D18:1/15:0) | Sm (D18:1/15:0), Sphingomyelin [cytosol] <-> Sm (D18:1/15:0), Sphingomyelin [extracellular] | several | 7.6.2.1 | - | 11581500, 10856719
MAR11633: Transport of Sphingomyelin (D18:1/16:0) | Sm (D18:1/16:0), Sphingomyelin [cytosol] <-> Sm (D18:1/16:0), Sphingomyelin [extracellular] | several | 7.6.2.1 | - | 11581500, 10856719
MAR11634: Transport of Sphingomyelin (D18:1/16:1) | Sm (D18:1/16:1), Sphingomyelin [cytosol] <-> Sm (D18:1/16:1), Sphingomyelin [extracellular] | several | 7.6.2.1 | - | 11581500, 10856719
MAR11635: Transport of Sphingomyelin (D18:1/17:0) | Sm (D18:1/17:0), Sphingomyelin [cytosol] <-> Sm (D18:1/17:0), Sphingomyelin [extracellular] | several | 2.3.1.13, 7.6.2.1 | - | 11581500, 10856719
MAR11636: Transport of Sphingomyelin (D18:1/18:0) | Sm (D18:1/18:0), Sphingomyelin [cytosol] <-> Sm (D18:1/18:0), Sphingomyelin [extracellular] | several | - | - | 11581500, 10856719
MAR11637: Transport of Sphingomyelin (D18:1/18:1) | Sm (D18:1/18:1), Sphingomyelin [cytosol] <-> Sm (D18:1/18:1), Sphingomyelin [extracellular] | several | - | - | 11581500, 10856719
MAR11638: Transport of Sphingomyelin (D18:1/20:0) | Sm (D18:1/20:0), Sphingomyelin [cytosol] <-> Sm (D18:1/20:0), Sphingomyelin [extracellular] | several | - | - | 11581500, 10856719
MAR11639: Transport of Sphingomyelin (D18:1/20:1) | Sm (D18:1/20:1), Sphingomyelin [cytosol] <-> Sm (D18:1/20:1), Sphingomyelin [extracellular] | several | - | - | 11581500, 10856719
MAR11640: Transport of Sphingomyelin (D18:1/21:0) | Sm (D18:1/21:0), Sphingomyelin [cytosol] <-> Sm (D18:1/21:0), Sphingomyelin [extracellular] | several | - | - | 11581500, 10856719
MAR11641: Transport of Sphingomyelin (D18:1/22:0) | Sm (D18:1/22:0), Sphingomyelin [cytosol] <-> Sm (D18:1/22:0), Sphingomyelin [extracellular] | several | - | - | 11581500, 10856719
MAR11642: Transport of Sphingomyelin (D18:1/22:1) | Sm (D18:1/22:1), Sphingomyelin [cytosol] <-> Sm (D18:1/22:1), Sphingomyelin [extracellular] | several | 2.3.1.13 | - | 11581500, 10856719
MAR11643: Transport of Sphingomyelin (D18:1/23:0) | Sm (D18:1/23:0), Sphingomyelin [cytosol] <-> Sm (D18:1/23:0), Sphingomyelin [extracellular] | several | - | - | 11581500, 10856719
MAR11644: Transport of Sphingomyelin (D18:0/24:0) | Sm (D18:0/24:0), Sphingomyelin [cytosol] <-> Sm (D18:0/24:0), Sphingomyelin [extracellular] | several | - | - | 11581500, 10856719
MAR11645: Transport of Sphingomyelin (D18:0/25:0) | Sm (D18:0/25:0), Sphingomyelin [cytosol] <-> Sm (D18:0/25:0), Sphingomyelin [extracellular] | several | - | - | 11581500, 10856719
MAR11648: Extracellular Transport of Digalactosylceramidesulfate, Active Transport | ATP [cytosol] + digalactosylceramidesulfate [cytosol] + H2O [cytosol] -> ADP [cytosol] + digalactosylceramidesulfate [extracellular] + H+ [cytosol] + Pi [cytosol] | several | 7.6.2.2 | ABCB1 or ABCC1 | -
MAR11695: Extracellular Transport of Sphingomyeline, Active Transport | ATP [cytosol] + H2O [cytosol] + SM pool [cytosol] -> ADP [cytosol] + H+ [cytosol] + Pi [cytosol] + SM pool [extracellular] | several | 7.6.2.2 | ABCB1 or ABCC1 | -
MAR11696: Transport of Sphingomyelin (D18:0/24:1), Active Transport | ATP [cytosol] + H2O [cytosol] + Sm (D18:0/24:1), Sphingomyelin [cytosol] -> ADP [cytosol] + H+ [cytosol] + Pi [cytosol] + Sm (D18:0/24:1), Sphingomyelin [extracellular] | several | 7.6.2.2 | ABCB1 or ABCC1 | -
MAR11698: Transport of Sphingomyelin (D18:1/14:0), Active Transport | ATP [cytosol] + H2O [cytosol] + Sm (D18:1/14:0), Sphingomyelin [cytosol] -> ADP [cytosol] + H+ [cytosol] + Pi [cytosol] + Sm (D18:1/14:0), Sphingomyelin [extracellular] | several | 7.6.2.2 | ABCB1 or ABCC1 | -
MAR11700: Transport of Sphingomyelin (D18:1/15:0), Active Transport | ATP [cytosol] + H2O [cytosol] + Sm (D18:1/15:0), Sphingomyelin [cytosol] -> ADP [cytosol] + H+ [cytosol] + Pi [cytosol] + Sm (D18:1/15:0), Sphingomyelin [extracellular] | several | 7.6.2.2 | ABCB1 or ABCC1 | -
MAR11702: Transport of Sphingomyelin (D18:1/16:0), Active Transport | ATP [cytosol] + H2O [cytosol] + Sm (D18:1/16:0), Sphingomyelin [cytosol] -> ADP [cytosol] + H+ [cytosol] + Pi [cytosol] + Sm (D18:1/16:0), Sphingomyelin [extracellular] | several | 7.6.2.2 | ABCB1 or ABCC1 | -
MAR11704: Transport of Sphingomyelin (D18:1/16:1), Active Transport | ATP [cytosol] + H2O [cytosol] + Sm (D18:1/16:1), Sphingomyelin [cytosol] -> ADP [cytosol] + H+ [cytosol] + Pi [cytosol] + Sm (D18:1/16:1), Sphingomyelin [extracellular] | several | 7.6.2.2 | ABCB1 or ABCC1 | -
MAR11706: Transport of Sphingomyelin (D18:1/17:0), Active | ATP [cytosol] + H2O [cytosol] + Sm (D18:1/17:0), Sphingomyelin [cytosol] -> ADP [cytosol] + H+ [cytosol] + Pi [cytosol] + Sm (D18:1/17:0), Sphingomyelin [extracellular] | several | 7.6.2.2 | ABCB1 or ABCC1 | -
MAR11708: Transport of Sphingomyelin (D18:1/18:0), Active | ATP [cytosol] + H2O [cytosol] + Sm (D18:1/18:0), Sphingomyelin [cytosol] -> ADP [cytosol] + H+ [cytosol] + Pi [cytosol] + Sm (D18:1/18:0), Sphingomyelin [extracellular] | several | 7.6.2.2 | ABCB1 or ABCC1 | -
MAR11710: Transport of Sphingomyelin (D18:1/18:1), Active | ATP [cytosol] + H2O [cytosol] + Sm (D18:1/18:1), Sphingomyelin [cytosol] -> ADP [cytosol] + H+ [cytosol] + Pi [cytosol] + Sm (D18:1/18:1), Sphingomyelin [extracellular] | several | 7.6.2.2 | ABCB1 or ABCC1 | -
MAR11712: Transport of Sphingomyelin (D18:1/20:0), Active | ATP [cytosol] + H2O [cytosol] + Sm (D18:1/20:0), Sphingomyelin [cytosol] -> ADP [cytosol] + H+ [cytosol] + Pi [cytosol] + Sm (D18:1/20:0), Sphingomyelin [extracellular] | several | 7.6.2.2 | ABCB1 or ABCC1 | -
MAR11714: Transport of Sphingomyelin (D18:1/20:1), Active | ATP [cytosol] + H2O [cytosol] + Sm (D18:1/20:1), Sphingomyelin [cytosol] -> ADP [cytosol] + H+ [cytosol] + Pi [cytosol] + Sm (D18:1/20:1), Sphingomyelin [extracellular] | several | 7.6.2.2 | ABCB1 or ABCC1 | -
MAR11716: Transport of Sphingomyelin (D18:1/21:0), Active | ATP [cytosol] + H2O [cytosol] + Sm (D18:1/21:0), Sphingomyelin [cytosol] -> ADP [cytosol] + H+ [cytosol] + Pi [cytosol] + Sm (D18:1/21:0), Sphingomyelin [extracellular] | several | 7.6.2.2 | ABCB1 or ABCC1 | -
MAR11718: Transport of Sphingomyelin (D18:1/22:0), Active Transport | ATP [cytosol] + H2O [cytosol] + Sm (D18:1/22:0), Sphingomyelin [cytosol] -> ADP [cytosol] + H+ [cytosol] + Pi [cytosol] + Sm (D18:1/22:0), Sphingomyelin [extracellular] | several | 7.6.2.2 | ABCB1 or ABCC1 | -
MAR11720: Transport of Sphingomyelin (D18:1/22:1), Active | ATP [cytosol] + H2O [cytosol] + Sm (D18:1/22:1), Sphingomyelin [cytosol] -> ADP [cytosol] + H+ [cytosol] + Pi [cytosol] + Sm (D18:1/22:1), Sphingomyelin [extracellular] | several | 7.6.2.2 | ABCB1 or ABCC1 | -
MAR11722: Transport of Sphingomyelin (D18:1/23:0), Active | ATP [cytosol] + H2O [cytosol] + Sm (D18:1/23:0), Sphingomyelin [cytosol] -> ADP [cytosol] + H+ [cytosol] + Pi [cytosol] + Sm (D18:1/23:0), Sphingomyelin [extracellular] | several | 7.6.2.2 | ABCB1 or ABCC1 | -
MAR11724: Transport of Sphingomyelin (D18:0/24:0), Active Transport | ATP [cytosol] + H2O [cytosol] + Sm (D18:0/24:0), Sphingomyelin [cytosol] -> ADP [cytosol] + H+ [cytosol] + Pi [cytosol] + Sm (D18:0/24:0), Sphingomyelin [extracellular] | several | 7.6.2.2 | ABCB1 or ABCC1 | -
MAR11726: Transport of Sphingomyelin (D18:0/25:0), Active Transport | ATP [cytosol] + H2O [cytosol] + Sm (D18:0/25:0), Sphingomyelin [cytosol] -> ADP [cytosol] + H+ [cytosol] + Pi [cytosol] + Sm (D18:0/25:0), Sphingomyelin [extracellular] | several | 7.6.2.2 | ABCB1 or ABCC1 | -
MAR11728: Transport of 2-Hydroxy-Isocaproate, Extracellular, Uptake | 2-Hydroxy-Isocaproate [extracellular] <-> 2-Hydroxy-Isocaproate [cytosol] | several | 7.6.2.2 | - | -
MAR11735: Transport of Glutarate, Extracellular | Glutarate [cytosol] -> Glutarate [extracellular] | several | - | - | -
MAR11737: Transport of 7Z, 10Z-Hexadecadienoic Acid into Cytosol | H+ [inner mitochondria] + 7Z,10Z-hexadecadienoic acid [mitochondria] -> H+ [mitochondria] + 7Z,10Z-hexadecadienoic acid [cytosol] | several | - | UCP1 | 20388489, 18628202, 11446442, 10428973
MAR11738: Transport of 7Z, 10Z-Hexadecadienoic Acid into Extracellular Space | ATP [cytosol] + H2O [cytosol] + 7Z,10Z-hexadecadienoic acid [cytosol] -> ADP [cytosol] + H+ [cytosol] + Pi [cytosol] + 7Z,10Z-hexadecadienoic acid [extracellular] | several | - | - | 24653705, 9831619, 5555776, 23104810
MAR11741: Transport of 7, 10, 13-Hexadecatrienoic Acid into Cytosol | H+ [inner mitochondria] + (Z,Z,Z)-7,10,13-hexadecatrienoic acid [mitochondria] -> H+ [mitochondria] + (Z,Z,Z)-7,10,13-hexadecatrienoic acid [cytosol] | several | - | UCP1 | 20388489, 18628202, 11446442, 10428973
MAR11742: Transport of 7, 10, 13-Hexadecatrienoic Acid into Extracellular Space | ATP [cytosol] + H2O [cytosol] + (Z,Z,Z)-7,10,13-hexadecatrienoic acid [cytosol] -> ADP [cytosol] + H+ [cytosol] + Pi [cytosol] + (Z,Z,Z)-7,10,13-hexadecatrienoic acid [extracellular] | several | - | - | 24653705, 9831619, 5555776, 23104810
MAR11746: Transport of trans-delta-2-heptadecanoic acid, Mitochondrial | H+ [inner mitochondria] + trans-delta-2-heptadecanoic acid [mitochondria] -> H+ [mitochondria] + trans-delta-2-heptadecanoic acid [cytosol] | several | - | UCP1 | 20388489, 18628202, 11446442, 10428973
MAR11747: Transport of trans-delta-2-heptadecanoic acid, Extracellular | ATP [cytosol] + H2O [cytosol] + trans-delta-2-heptadecanoic acid [cytosol] -> ADP [cytosol] + H+ [cytosol] + Pi [cytosol] + trans-delta-2-heptadecanoic acid [extracellular] | several | - | - | 24653705, 9831619, 5555776, 23104810
MAR11750: Transport of Trans, Cis, Cis-2, 11, 14-Eicosatrienoic Acid | ATP [cytosol] + H2O [cytosol] + trans,cis,cis-2,11,14-eicosatrienoic acid [cytosol] -> ADP [cytosol] + H+ [cytosol] + Pi [cytosol] + trans,cis,cis-2,11,14-eicosatrienoic acid [extracellular] | several | - | - | -
MAR11753: Transport of 5, 8, 11, 14, 17-Eicosapentenoic Acid, Mitochondrial | H+ [inner mitochondria] + 5,8,11,14,17-eicosapentenoic acid [mitochondria] -> H+ [mitochondria] + 5,8,11,14,17-eicosapentenoic acid [cytosol] | several | - | UCP1 | 20388489, 18628202, 11446442, 10428973
MAR11754: Transport of 5, 8, 11, 14, 17-Eicosapentenoic Acid, Extracellular Space | ATP [cytosol] + H2O [cytosol] + 5,8,11,14,17-eicosapentenoic acid [cytosol] -> ADP [cytosol] + H+ [cytosol] + Pi [cytosol] + 5,8,11,14,17-eicosapentenoic acid [extracellular] | several | - | - | 24653705, 9831619, 5555776, 23104810